Pyrimidine metabolism in an organism or community that the file does not name
Subsystem of 1496.5994.PATRIC.KEGGprot.bhi (csbl/cdifficile_diet_interactions), a genome-scale metabolic model of an organism or community that the file does not name. It holds 58 reactions and 56 genes.
The model file names no subsystems; reactions are grouped by the subsystem or pathway that their identifiers have in BiGG, VMH, KEGG or MetaCyc, so a group may be only a fragment of its pathway.
Identifiers like cdf:CD630_25370 are KEGG genes, often of other species, which seem to stand in for this genome's matching genes.

- dCMP + H2O => Deoxycytidine + Phosphate in the cytosol. 5'-Nucleotidase (Dcmp) (EC 3.1.3.-, 3.1.3.5), encoded by cdf:CD630_25370 or caqu:CAQU_08040 or cck:Ccar_23420 or tco:Theco_1499.
- H2O + H+ + Deoxycytidine <=> NH3 + Deoxyuridine in the cytosol. Deoxycytidine aminohydrolase (EC 3.5.4.14, 3.5.4.5), encoded by cdf:CD630_24380 or cdc:CD196_0730.
- Phosphate + Deoxyuridine <=> Uracil + deoxyribose-1-phosphate in the cytosol. deoxyuridine:orthophosphate 2-deoxy-D-ribosyltransferase (EC 2.4.2.1, 2.4.2.23, 2.4.2.3), encoded by cdc:CD196_1084 or pdc:CDIF630_01374 or ols:Olsu_1422.
- Phosphate + Uridine <=> Uracil + Ribose 1-phosphate in the cytosol. Uridine:Phosphate Alpha-D-Ribosyltransferase (EC 2.4.2.2, 2.4.2.3), encoded by pdc:CDIF630_01374 or cdf:CD630_16600.
- Uracil + PRPP => PPi + H+ + UMP in the cytosol. UMP diphosphorylase (EC 2.4.2.9), encoded by cdf:CD630_34790 or cdf:CD630_25950.
- UMP + H2O => Uridine + Phosphate in the cytosol. Rxnqt-4150 (EC 3.1.3.5), encoded by cdf:CD630_25370 or caqu:CAQU_08040 or cck:Ccar_23420 or tco:Theco_1499.
- ITP + Uridine <=> H+ + IDP + UMP in the cytosol. ITP:uridine 5'-phosphotransferase (EC 2.7.1.48), encoded by cdf:CD630_05570 or ial:IALB_0134.
- ITP + Cytidine <=> CMP + H+ + IDP in the cytosol. ITP:cytidine 5'-phosphotransferase (EC 2.7.1.48), encoded by cdf:CD630_05570 or ial:IALB_0134.
- ATP + H+ + UMP <=> ADP + UDP in the cytosol. Ump Kinase (EC 2.7.4.14, 2.7.4.22, 2.7.4.4), encoded by cdf:CD630_18160 or anr:Ana3638_08375 or cdf:CD630_21380.
- dUTP + Uridine <=> dUDP + H+ + UMP in the cytosol. dUTP:uridine 5'-phosphotransferase (EC 2.7.1.48), encoded by cdf:CD630_05570 or ial:IALB_0134.
- dGTP + Uridine <=> dGDP + H+ + UMP in the cytosol. dGTP:uridine 5'-phosphotransferase (EC 2.7.1.48), encoded by cdf:CD630_05570 or ial:IALB_0134.
- GTP + Uridine <=> GDP + H+ + UMP in the cytosol. GTP:uridine 5'-phosphotransferase (EC 2.7.1.48), encoded by cdf:CD630_05570 or ial:IALB_0134.
- UTP + Uridine <=> UDP + H+ + UMP in the cytosol. UTP:uridine 5'-phosphotransferase (EC 2.7.1.48), encoded by cdf:CD630_05570 or ial:IALB_0134.
- Uridine + dCTP <=> H+ + UMP + dCDP in the cytosol. dCTP:uridine 5'-phosphotransferase (EC 2.7.1.48), encoded by cdf:CD630_05570 or ial:IALB_0134.
- Uridine + TTP <=> H+ + UMP + dTDP in the cytosol. dTTP:uridine 5'-phosphotransferase (EC 2.7.1.48), encoded by cdf:CD630_05570 or ial:IALB_0134.
- ATP + Uridine <=> ADP + H+ + UMP in the cytosol. ATP:uridine 5'-phosphotransferase (EC 2.7.1.48), encoded by cdf:CD630_05570 or ial:IALB_0134.
- dATP + Uridine <=> H+ + UMP + dADP in the cytosol. dATP:uridine 5'-phosphotransferase (EC 2.7.1.48), encoded by cdf:CD630_05570 or ial:IALB_0134.
- dATP + Cytidine <=> CMP + H+ + dADP in the cytosol. dATP:cytidine 5'-phosphotransferase (EC 2.7.1.48), encoded by cdf:CD630_05570 or ial:IALB_0134.
- TTP + Cytidine <=> dTDP + CMP + H+ in the cytosol. dTTP:cytidine 5'-phosphotransferase (EC 2.7.1.48), encoded by cdf:CD630_05570 or ial:IALB_0134.
- ATP + H+ + dTMP <=> ADP + dTDP in the cytosol. Thymidylate Kinase (EC 2.7.4.12, 2.7.4.13, 2.7.4.9), encoded by cdf:CD630_35500.
- ATP + H+ + dCMP <=> dCDP + ADP in the cytosol. Cytidylate Kinase (EC 2.7.4.14, 2.7.4.25), encoded by cdf:CD630_18160 or anr:Ana3638_08375.
- dCTP + Cytidine <=> CMP + H+ + dCDP in the cytosol. dCTP:cytidine 5'-phosphotransferase (EC 2.7.1.48), encoded by cdf:CD630_05570 or ial:IALB_0134.
- dGTP + Cytidine <=> CMP + H+ + dGDP in the cytosol. dGTP:cytidine 5'-phosphotransferase (EC 2.7.1.48), encoded by cdf:CD630_05570 or ial:IALB_0134.
- dUTP + Cytidine <=> CMP + H+ + dUDP in the cytosol. dUTP:cytidine 5'-phosphotransferase (EC 2.7.1.48), encoded by cdf:CD630_05570 or ial:IALB_0134.
- H2O + H+ + Cytidine <=> NH3 + Uridine in the cytosol. Cytidine Deaminase (EC 3.5.4.5), encoded by cdf:CD630_24380 or cdc:CD196_0730.
- Cytosine + Ribose 1-phosphate => Phosphate + Cytidine in the cytosol. Cytidine:orthophosphate alpha-D-ribosyltransferase (EC 2.4.2.2), encoded by pdc:CDIF630_01374 or cdf:CD630_16600.
- UTP + Cytidine <=> UDP + CMP + H+ in the cytosol. UTP:cytidine 5'-phosphotransferase (EC 2.7.1.48), encoded by cdf:CD630_05570 or ial:IALB_0134.
- ATP + Cytidine <=> ADP + CMP + H+ in the cytosol. ATP:cytidine 5'-phosphotransferase (EC 2.7.1.-, 2.7.1.213, 2.7.1.48), encoded by cdf:CD630_05570 or ial:IALB_0134.
- GTP + Cytidine <=> GDP + CMP + H+ in the cytosol. GTP:cytidine 5'-phosphotransferase (EC 2.7.1.-, 2.7.1.48), encoded by cdf:CD630_05570 or ial:IALB_0134.
- Phosphate + Thymidine <=> Thymine + deoxyribose-1-phosphate in the cytosol. Thymidine:Phosphate Deoxy-Alpha-D-Ribosyltransferase (EC 2.4.2.2, 2.4.2.4), encoded by pdc:CDIF630_01374 or cdf:CD630_16600.
- 5-Methylcytosine + H2O + H+ <=> Thymine + NH3 in the cytosol. 5-Methylcytosine aminohydrolase (EC 3.5.4.1), encoded by loki:Lokiarch_40350.
- CMP + H2O => Cytidine + Phosphate in the cytosol. Cytidine-5'-Monophosphate Phosphohydrolase (EC 3.1.3.5, 3.1.3.91), encoded by cdf:CD630_25370 or caqu:CAQU_08040 or cck:Ccar_23420 or tco:Theco_1499.
- Orotidylic acid + H+ => CO2 + UMP in the cytosol. ODCase (EC 4.1.1.23), encoded by cdf:CD630_35920.
- H2O + 2 ATP + L-Glutamine + H2CO3 => Carbamoylphosphate + 2 ADP + Phosphate + L-Glutamate + 2 H+ in the cytosol. CARBPSYN-RXN (EC 6.3.5.5), encoded by cdf:CD630_35890 or ctc:CTC_01706 or cdf:CD630_35910 or cdf:CD630_35900 or cdf:CD630_35880 or haxi:HAALTHF_04080n.
- ATP + CMP + H+ <=> CDP + ADP in the cytosol. Cytidylate Kinase (EC 2.7.4.14, 2.7.4.25), encoded by cdf:CD630_18160 or anr:Ana3638_08375.
- trdox + NADPH + H+ <=> trdrd + NADP in the cytosol. Thioredoxin Reductase (Nadph) (EC 1.6.4.5, 1.8.1.9), encoded by chy:CHY_0560 or mkr:MKOR_10210 or mcht:MCHIJ_41150 or pdc:CDIF630_01876 or cdf:CD630_21170 or cdf:CD630_23560.
- Hydracrylic acid + NADP <=> 3-Oxopropanoate + NADPH + H+ in the cytosol. 3-Hydroxypropionate:Nadp+ Oxidoreductase (EC 1.1.1.-, 1.1.1.298), encoded by ccun:CCUN_0826.
- H2O + H+ + dCMP <=> NH3 + dUMP in the cytosol. Dcmp Aminohydrolase (EC 3.5.4.12), encoded by cdf:CD630_18990 or cdf:CD630_34770.
- dUMP + H2O => Deoxyuridine + Phosphate in the cytosol. 5'-Nucleotidase (Dump) (EC 3.1.3.5), encoded by cdf:CD630_25370 or caqu:CAQU_08040 or cck:Ccar_23420 or tco:Theco_1499.
- 5-10-Methylenetetrahydrofolate + dUMP + FADH2 <=> FAD + Tetrahydrofolate + dTMP in the cytosol. 5,10-Methylenetetrahydrofolate,Nadph:Dump C-Methyltransferase (EC 2.1.1.148), encoded by cdf:CD630_00540.
- dTMP + H2O => Thymidine + Phosphate in the cytosol. 5'-nucleotidase (dTMP) (EC 3.1.3.35, 3.1.3.5), encoded by cdf:CD630_25370 or caqu:CAQU_08040 or cck:Ccar_23420 or tco:Theco_1499.
- H2O + dUTP => PPi + 2 H+ + dUMP in the cytosol. Dutp Pyrophosphatase (EC 3.6.1.19, 3.6.1.23), encoded by ntr:B0W44_04475 or cdf:CD630_24030 or fat:DVK85_12320 or cst:CLOST_0588.
- PPi + H+ + Orotidylic acid <=> PRPP + Orotate in the cytosol. OPRT (EC 2.4.2.10), encoded by cdf:CD630_01870.
- S-Dihydroorotate + NAD <=> Orotate + NADH + H+ in the cytosol. (S)-Dihydroorotate:Nad+ Oxidoreductase (EC 1.3.1.14, 1.3.3.2), encoded by abi:Aboo_0832 or roc:HF520_15120 or cdf:CD630_01860 or tsu:Tresu_2513.
- N-Carbamoyl-L-aspartate + H+ <=> H2O + S-Dihydroorotate in the cytosol. Dihydroorotase (EC 3.5.2.3), encoded by cdf:CD630_36430 or ful:C4N20_09200 or cdc:CD196_1398.
- O2 + S-Dihydroorotate => H2O2 + Orotate in the cytosol. Dihydroorotate Dehydrogenase (Ambiguous) (EC 1.3.3.1, 1.3.98.1), encoded by cdf:CD630_20770.
- H2O + H+ + Cytosine => NH3 + Uracil in the cytosol. Cytosine aminohydrolase (EC 3.5.4.1), encoded by loki:Lokiarch_40350.
- UppppU + H2O => UTP + H+ + UMP in the cytosol. P1,P4-Bis(5'-Uridyl)-Tetraphosphate Uridylohydrolase (EC 3.6.1.17), encoded by tth:TT_C1859.
- UTP + H2O + ATP + L-Glutamine => CTP + ADP + Phosphate + L-Glutamate + 2 H+ in the cytosol. CTP synthase (EC 6.3.4.2), encoded by hhm:BN341_18130.
- ATP + NH3 + UTP => ADP + Phosphate + CTP + 2 H+ in the cytosol. Utp:Ammonia Ligase (Adp-Forming) (EC 6.3.4.2), encoded by hhm:BN341_18130.
- 2',3'-Cyclic UMP + H2O <=> 3'-UMP + H+ in the cytosol. 2',3'-Cyclic UMP 3'-nucleotidohydrolase (EC 3.1.4.16), encoded by psor:RSJ16_04590 or psor:RSJ16_04585 or cck:Ccar_23420.
- H2O + 3'-UMP => Phosphate + Uridine in the cytosol. 3'-nucleotidase (3'-UMP) (EC 3.1.3.6), encoded by psor:RSJ16_04590 or psor:RSJ16_04585 or cck:Ccar_23420.
- 2',3'-Cyclic CMP + H2O <=> 3'-CMP + H+ in the cytosol. 2',3'-Cyclic CMP 3'-nucleotidohydrolase (EC 3.1.4.16), encoded by psor:RSJ16_04590 or psor:RSJ16_04585 or cck:Ccar_23420.
- H2O + 3'-CMP => Phosphate + Cytidine in the cytosol. 3'-nucleotidase (3'-cMP) (EC 3.1.3.6), encoded by psor:RSJ16_04590 or psor:RSJ16_04585 or cck:Ccar_23420.
- Hydrouracil + H2O <=> H+ + 3-Ureidopropanoate in the cytosol. Dihydropyrimidinase (EC 3.5.2.2), encoded by cdf:CD630_20830 or cdf:CD630_31780.
- 3-Ureidopropanoate + H2O + 2 H+ => beta-Alanine + CO2 + NH3 in the cytosol. Beta-ureidopropionase (EC 3.5.1.6), encoded by rge:RGE_10000.
- Dihydrothymine + H2O <=> 3-Ureidoisobutyrate + H+ in the cytosol. 5,6-Dihydrothymine amidohydrolase (EC 3.5.2.2), encoded by cdf:CD630_20830 or cdf:CD630_31780.
- 3-Ureidoisobutyrate + H2O + 2 H+ => L-3-Amino-isobutyrate + CO2 + NH3 in the cytosol. 3-Ureidoisobutyrate amidohydrolase (EC 3.5.1.6), encoded by rge:RGE_10000.

Genes: cdf:CD630_25370, caqu:CAQU_08040, cck:Ccar_23420, tco:Theco_1499, hhm:BN341_18130, cdf:CD630_35920, cdf:CD630_35890, ctc:CTC_01706, cdf:CD630_35910, cdf:CD630_35900, cdf:CD630_35880, haxi:HAALTHF_04080n, abi:Aboo_0832, roc:HF520_15120, cdf:CD630_01860, tsu:Tresu_2513, cdf:CD630_18160, anr:Ana3638_08375, cdf:CD630_21380, cdf:CD630_05570, ial:IALB_0134, chy:CHY_0560, mkr:MKOR_10210, mcht:MCHIJ_41150, pdc:CDIF630_01876, cdf:CD630_21170, cdf:CD630_23560, cdc:CD196_1084, pdc:CDIF630_01374, ols:Olsu_1422, rge:RGE_10000, ccun:CCUN_0826, cdf:CD630_35500, cdf:CD630_16600, cdf:CD630_18990, cdf:CD630_34770, ntr:B0W44_04475, cdf:CD630_24030, fat:DVK85_12320, cst:CLOST_0588, cdf:CD630_24380, cdc:CD196_0730, cdf:CD630_01870, cdf:CD630_34790, cdf:CD630_25950, cdf:CD630_36430, ful:C4N20_09200, cdc:CD196_1398, cdf:CD630_20770, loki:Lokiarch_40350, cdf:CD630_00540, tth:TT_C1859, psor:RSJ16_04590, psor:RSJ16_04585, cdf:CD630_20830, cdf:CD630_31780